Biosynthesis of secondary metabolites - Enterobacter hormaechei subsp. steigerwaltii (part 2 of 3)
KEGG pathway ecly01110
Organism: Enterobacter hormaechei subsp. steigerwaltii (Prokaryotes > Bacteria > Enterobacteria > Enterobacter)
Derived from the reference map by orthology, which does not show that the pathway is active here.

Trehalose biosynthesis, D-glucose-1P => trehalose (module M00565, complete in this genome)
Step 6: 1-alpha-D-[(1->4)-alpha-D-Glucosyl](n-1)-alpha-D-glucopyranoside <=> alpha,alpha-Trehalose. 1-alpha-D-[(1->4)-alpha-D-Glucosyl](n-1)-alpha-D-glucopyranoside + H2O <=> alpha,alpha-Trehalose + Maltodextrin (R11256, EC 3.2.1.141). Catalysed by maltooligosyltrehalose trehalohydrolase: LI62_13085.

Pantothenate biosynthesis, valine/L-aspartate => pantothenate (module M00119, complete in this genome)
Step 1: L-Valine <=> 3-Methyl-2-oxobutanoic acid. Reaction R01214 (LI62_24075), as in step 5 of module M00019.
Step 2: 3-Methyl-2-oxobutanoic acid <=> 2-Dehydropantoate. 5,10-Methylenetetrahydrofolate + 3-Methyl-2-oxobutanoic acid + H2O <=> Tetrahydrofolate + 2-Dehydropantoate (R01226, EC 2.1.2.11). Catalysed by 3-methyl-2-oxobutanoate hydroxymethyltransferase: panB (LI62_04435).
Step 3: 2-Dehydropantoate <=> (R)-Pantoate. (R)-Pantoate + NADP+ <=> 2-Dehydropantoate + NADPH + H+ (R02472, EC 1.1.1.169). Catalysed by 2-dehydropantoate 2-reductase: LI62_05325, LI62_06390.
Step 4: New starting compound: L-Aspartate <=> beta-Alanine. L-Aspartate <=> beta-Alanine + CO2 (R00489, EC 4.1.1.11). Catalysed by aspartate 1-decarboxylase: LI62_04425.
Step 5: (R)-Pantoate + beta-Alanine <=> Pantothenate. ATP + (R)-Pantoate + beta-Alanine <=> AMP + Diphosphate + Pantothenate (R02473, EC 6.3.2.1). Catalysed by pantoate--beta-alanine ligase: panC (LI62_04430).

Leucine biosynthesis, 2-oxoisovalerate => 2-oxoisocaproate (module M00432, complete in this genome)
Step 1: 3-Methyl-2-oxobutanoic acid + Acetyl-CoA <=> alpha-Isopropylmalate. alpha-Isopropylmalate + CoA <=> Acetyl-CoA + 3-Methyl-2-oxobutanoic acid + H2O (R01213, EC 2.3.3.13). Catalysed by 2-isopropylmalate synthase: LI62_04105, LI62_18965.
Step 2: alpha-Isopropylmalate <=> (2R,3S)-3-Isopropylmalate. alpha-Isopropylmalate <=> 2-Isopropylmaleate + H2O (R03968, EC 4.2.1.33). Catalysed by 3-isopropylmalate/(R)-2-methylmalate dehydratase large subunit: LI62_04095; 3-isopropylmalate/(R)-2-methylmalate dehydratase small subunit: leuD (LI62_04090). Then: (2R,3S)-3-Isopropylmalate <=> 2-Isopropylmaleate + H2O (R04001, EC 4.2.1.33). Catalysed by 3-isopropylmalate/(R)-2-methylmalate dehydratase large subunit: LI62_04095; 3-isopropylmalate/(R)-2-methylmalate dehydratase small subunit: leuD.
Step 3: (2R,3S)-3-Isopropylmalate => 4-Methyl-2-oxopentanoate. (2R,3S)-3-Isopropylmalate + NAD+ <=> (2S)-2-Isopropyl-3-oxosuccinate + NADH + H+ (R04426, EC 1.1.1.85). Catalysed by 3-isopropylmalate dehydrogenase: LI62_04100. Then: 4-Methyl-2-oxopentanoate + CO2 <=> (2S)-2-Isopropyl-3-oxosuccinate (R01652). Non-enzymatic.

dTDP-L-Rha biosynthesis, Glc-1P => dTDP-L-Rha (module M00793, complete in this genome)
Step 1: D-Glucose 1-phosphate <=> dTDP-glucose. dTTP + D-Glucose 1-phosphate <=> Diphosphate + dTDP-glucose (R02328, EC 2.7.7.24). Catalysed by glucose-1-phosphate thymidylyltransferase: LI62_15870.
Step 2: dTDP-glucose <=> dTDP-4-oxo-6-deoxy-D-glucose. dTDP-glucose <=> dTDP-4-oxo-6-deoxy-D-glucose + H2O (R06513, EC 4.2.1.46). Catalysed by dTDP-glucose 4,6-dehydratase: LI62_15880.
Step 3: dTDP-4-oxo-6-deoxy-D-glucose <=> dTDP-4-dehydro-beta-L-rhamnose (R06514, EC 5.1.3.13). Catalysed by dTDP-4-dehydrorhamnose 3,5-epimerase: LI62_15820.
Step 4: dTDP-4-dehydro-beta-L-rhamnose <=> dTDP-L-rhamnose. dTDP-L-rhamnose + NADP+ <=> dTDP-4-dehydro-beta-L-rhamnose + NADPH + H+ (R02777, EC 1.1.1.133). Catalysed by dTDP-4-dehydrorhamnose reductase: LI62_15875.

Phenylalanine biosynthesis, chorismate => phenylpyruvate => phenylalanine (module M00024, complete in this genome)
Step 1: Chorismate <=> Prephenate (R01715, EC 5.4.99.5). Catalysed by chorismate mutase / prephenate dehydratase: pheA (LI62_18345); chorismate mutase / prephenate dehydrogenase: tyrA (LI62_18355).
Step 2: Prephenate <=> Phenylpyruvate. Prephenate <=> Phenylpyruvate + H2O + CO2 (R01373, EC 4.2.1.51). Catalysed by chorismate mutase / prephenate dehydratase: pheA.
Step 3: Phenylpyruvate <=> L-Phenylalanine. L-Phenylalanine + 2-Oxoglutarate <=> Phenylpyruvate + L-Glutamate (R00694, EC 2.6.1.1, 2.6.1.57, 2.6.1.9). Catalysed by aspartate aminotransferase: LI62_08355; histidinol-phosphate aminotransferase: LI62_15770; aromatic-amino-acid transaminase: LI62_01995.

Cysteine biosynthesis, serine => cysteine (module M00021, complete in this genome)
Step 1: L-Serine <=> O-Acetyl-L-serine. L-Serine + Acetyl-CoA <=> O-Acetyl-L-serine + CoA (R00586, EC 2.3.1.30). Catalysed by serine O-acetyltransferase: cysE (LI62_01205).
Step 2: O-Acetyl-L-serine + Hydrogen sulfide <=> L-Cysteine. O-Acetyl-L-serine + Hydrogen sulfide <=> L-Cysteine + Acetate (R00897, EC 2.5.1.47). Catalysed by cysteine synthase: LI62_17295.

C10-C20 isoprenoid biosynthesis, bacteria (module M00364, complete in this genome)
Step 1: Dimethylallyl diphosphate + Isopentenyl diphosphate <=> Geranyl diphosphate. Dimethylallyl diphosphate + Isopentenyl diphosphate <=> Diphosphate + Geranyl diphosphate (R01658, EC 2.5.1.1). Catalysed by farnesyl diphosphate synthase: LI62_05285.
Step 2: Geranyl diphosphate + Isopentenyl diphosphate <=> trans,trans-Farnesyl diphosphate. Geranyl diphosphate + Isopentenyl diphosphate <=> Diphosphate + trans,trans-Farnesyl diphosphate (R02003, EC 2.5.1.10). Catalysed by farnesyl diphosphate synthase: LI62_05285.
Step 3: trans,trans-Farnesyl diphosphate + Isopentenyl diphosphate <=> Geranylgeranyl diphosphate. Reaction R02061. No gene is listed for this step.

Lysine biosynthesis, DAP aminotransferase pathway, aspartate => lysine (module M00527, partly present)
Step 1: L-Aspartate <=> 4-Phospho-L-aspartate. Reaction R00480 (LI62_01855, thrA, metL), as in step 1 of module M00018.
Step 2: 4-Phospho-L-aspartate <=> L-Aspartate 4-semialdehyde. Reaction R02291 (LI62_23095), as in step 2 of module M00018.
Step 3: L-Aspartate 4-semialdehyde <=> (2S,4S)-4-Hydroxy-2,3,4,5-tetrahydrodipicolinate. L-Aspartate 4-semialdehyde + Pyruvate <=> (2S,4S)-4-Hydroxy-2,3,4,5-tetrahydrodipicolinate + H2O (R10147, EC 4.3.3.7). Catalysed by 4-hydroxy-tetrahydrodipicolinate synthase: LI62_17495.
Step 4: (2S,4S)-4-Hydroxy-2,3,4,5-tetrahydrodipicolinate <=> 2,3,4,5-Tetrahydrodipicolinate. 2,3,4,5-Tetrahydrodipicolinate + NAD+ + H2O <=> (2S,4S)-4-Hydroxy-2,3,4,5-tetrahydrodipicolinate + NADH + H+ (R04198, EC 1.17.1.8). Catalysed by 4-hydroxy-tetrahydrodipicolinate reductase: LI62_03940. Alternatively: 2,3,4,5-Tetrahydrodipicolinate + NADP+ + H2O <=> (2S,4S)-4-Hydroxy-2,3,4,5-tetrahydrodipicolinate + NADPH + H+ (R04199, EC 1.17.1.8). Catalysed by 4-hydroxy-tetrahydrodipicolinate reductase: LI62_03940.
Step 5: 2,3,4,5-Tetrahydrodipicolinate <=> LL-2,6-Diaminoheptanedioate. Reaction R07613. No gene is listed for this step.
Step 6: LL-2,6-Diaminoheptanedioate <=> meso-2,6-Diaminoheptanedioate (R02735, EC 5.1.1.7). Catalysed by diaminopimelate epimerase: dapF (LI62_01350).
Step 7: meso-2,6-Diaminoheptanedioate <=> L-Lysine. meso-2,6-Diaminoheptanedioate <=> L-Lysine + CO2 (R00451, EC 4.1.1.20). Catalysed by diaminopimelate decarboxylase: LI62_19675.

Ornithine-ammonia cycle (module M00978, partly present)
Step 1: Ammonia <=> L-Glutamine. ATP + L-Glutamate + Ammonia <=> ADP + Orthophosphate + L-Glutamine (R00253, EC 6.3.1.2). Catalysed by glutamine synthetase: glnA (LI62_24635).
Step 2: L-Glutamine <=> Carbamoyl phosphate. 2 ATP + L-Glutamine + HCO3- + H2O <=> 2 ADP + Orthophosphate + L-Glutamate + Carbamoyl phosphate (R00575, EC 6.3.5.5). Catalysed by carbamoyl-phosphate synthase large subunit: carB (LI62_03950); carbamoyl-phosphate synthase small subunit: LI62_03945.
Step 3: Carbamoyl phosphate <=> L-Citrulline. Carbamoyl phosphate + L-Ornithine <=> Orthophosphate + L-Citrulline (R01398, EC 2.1.3.3). Catalysed by ornithine carbamoyltransferase: LI62_03005, LI62_03060.
Step 4: L-Citrulline <=> N-(L-Arginino)succinate. ATP + L-Citrulline + L-Aspartate <=> AMP + Diphosphate + N-(L-Arginino)succinate (R01954, EC 6.3.4.5). Catalysed by argininosuccinate synthase: LI62_21900.
Step 5: N-(L-Arginino)succinate <=> L-Arginine. N-(L-Arginino)succinate <=> Fumarate + L-Arginine (R01086, EC 4.3.2.1). Catalysed by argininosuccinate lyase: LI62_24175.
Step 6: L-Arginine <=> CO2 + Ammonia. Reaction R13308. No gene is listed for this step.

Aerobactin biosynthesis, lysine => aerobactin (module M00918, partly present)
Step 1: L-Lysine <=> N6-Hydroxy-L-lysine. Reaction R00448. No gene is listed for this step.
Step 2: N6-Hydroxy-L-lysine <=> N6-Acetyl-N6-hydroxy-L-lysine. Acetyl-CoA + N6-Hydroxy-L-lysine <=> CoA + N6-Acetyl-N6-hydroxy-L-lysine (R03168, EC 2.3.1.102). Catalysed by acetyl CoA:N6-hydroxylysine acetyl transferase: LI62_15610.
Step 3: N6-Acetyl-N6-hydroxy-L-lysine + Citrate <=> N2-Citryl-N6-acetyl-N6-hydroxy-L-lysine. Citrate + N6-Acetyl-N6-hydroxy-L-lysine + ATP <=> N2-Citryl-N6-acetyl-N6-hydroxy-L-lysine + AMP + Diphosphate (R10090, EC 6.3.2.38). Catalysed by N2-citryl-N6-acetyl-N6-hydroxylysine synthase: LI62_15605.
Step 4: N2-Citryl-N6-acetyl-N6-hydroxy-L-lysine <=> Aerobactin. N2-Citryl-N6-acetyl-N6-hydroxy-L-lysine + N6-Acetyl-N6-hydroxy-L-lysine + ATP <=> Aerobactin + AMP + Diphosphate (R10091, EC 6.3.2.39). Catalysed by aerobactin synthase: LI62_15615.

Further reactions
- 3-Oxo-OPC8-CoA <=> OPC6-CoA. OPC6-CoA + Acetyl-CoA <=> CoA + 3-Oxo-OPC8-CoA (R07891, EC 2.3.1.16). Catalysed by acetyl-CoA acyltransferase: fadI (LI62_17110), fadA (LI62_23825).
- 3-Oxo-OPC6-CoA <=> OPC4-CoA. OPC4-CoA + Acetyl-CoA <=> CoA + 3-Oxo-OPC6-CoA (R07895, EC 2.3.1.16). Catalysed by acetyl-CoA acyltransferase: fadI, fadA.
- 3-Oxo-OPC4-CoA <=> (+)-7-Isojasmonic acid CoA. (+)-7-Isojasmonic acid CoA + Acetyl-CoA <=> CoA + 3-Oxo-OPC4-CoA (R07899, EC 2.3.1.16). Catalysed by acetyl-CoA acyltransferase: fadI, fadA.
- Acetyl-CoA <=> Acetoacetyl-CoA. 2 Acetyl-CoA <=> CoA + Acetoacetyl-CoA (R00238, EC 2.3.1.16, 2.3.1.9). Catalysed by acetyl-CoA C-acetyltransferase: LI62_19745; acetyl-CoA acyltransferase: fadI, fadA.
- trans-Anhydromevalonate 5-phosphate <=> Isopentenyl phosphate. trans-Anhydromevalonate 5-phosphate <=> Isopentenyl phosphate + CO2 (R12895, EC 4.1.1.126). Catalysed by flavin prenyltransferase: LI62_16995, LI62_19245.
- 2-Phosphoglycolate <=> Glycolate. 2-Phosphoglycolate + H2O <=> Glycolate + Orthophosphate (R01334, EC 3.1.3.18). Catalysed by phosphoglycolate phosphatase: LI62_22870.
- Hydrogen peroxide <=> Oxygen. 2 Hydrogen peroxide <=> Oxygen + 2 H2O (R00009, EC 1.11.1.6). Catalysed by catalase: katE (LI62_09855).
- Glyoxylate + L-Glutamate <=> 2-Oxoglutarate + Glycine. Glycine + 2-Oxoglutarate <=> Glyoxylate + L-Glutamate (R00372, EC 2.6.1.-). Catalysed by 2-aminoadipate transaminase: LI62_18830.
- Glycine <=> L-Serine. 5,10-Methylenetetrahydrofolate + Glycine + H2O <=> Tetrahydrofolate + L-Serine (R00945, EC 2.1.2.1). Catalysed by glycine hydroxymethyltransferase: LI62_18105.
- Hydroxypyruvate <=> D-Glycerate. D-Glycerate + NAD+ <=> Hydroxypyruvate + NADH + H+ (R01388, EC 1.1.1.81). Catalysed by glyoxylate/hydroxypyruvate/2-ketogluconate reductase: LI62_01525; glyoxylate/hydroxypyruvate reductase: ghrA (LI62_08765).
- Hydroxypyruvate <=> D-Glycerate. D-Glycerate + NADP+ <=> Hydroxypyruvate + NADPH + H+ (R01392, EC 1.1.1.79, 1.1.1.81). Catalysed by glyoxylate/hydroxypyruvate/2-ketogluconate reductase: LI62_01525; glyoxylate/hydroxypyruvate reductase: ghrA.
- Glycine <=> Ammonia. Glycine + Tetrahydrofolate + NAD+ <=> 5,10-Methylenetetrahydrofolate + Ammonia + CO2 + NADH + H+ (R01221, EC 1.4.1.27). Catalysed by glycine cleavage system P protein (glycine dehydrogenase): LI62_19985; dihydrolipoyl dehydrogenase: LI62_04310; glycine cleavage system T protein (aminomethyltransferase): gcvT (LI62_19995); glycine cleavage system H protein: LI62_19990.
- 3,4-Dihydroxy-L-phenylalanine <=> 4,5-seco-Dopa. 3,4-Dihydroxy-L-phenylalanine + Oxygen <=> 4,5-seco-Dopa (R08836, EC 1.13.11.-). Catalysed by 4,5-DOPA dioxygenase extradiol: LI62_21270.
- D-Fructose 6-phosphate <=> D-Mannose 6-phosphate. D-Mannose 6-phosphate <=> D-Fructose 6-phosphate (R00772, EC 5.3.1.8). Catalysed by mannose-6-phosphate isomerase: LI62_10510.
- D-Mannose 6-phosphate <=> D-Mannose 1-phosphate (R01818, EC 5.4.2.8). Catalysed by phosphomannomutase: LI62_15915.
- D-Mannose 1-phosphate <=> GDP-mannose. GTP + D-Mannose 1-phosphate <=> Diphosphate + GDP-mannose (R00885, EC 2.7.7.13). Catalysed by mannose-1-phosphate guanylyltransferase: cpsB (LI62_15920).
- Indoleglycerol phosphate <=> Indole. Indoleglycerol phosphate <=> Indole + D-Glyceraldehyde 3-phosphate (R02340, EC 4.2.1.20). Catalysed by tryptophan synthase alpha chain: LI62_14100; tryptophan synthase beta chain: LI62_14095.
- L-Methionine <=> S-Adenosyl-L-methionine. Orthophosphate + Diphosphate + S-Adenosyl-L-methionine <=> ATP + L-Methionine + H2O (R00177, EC 2.5.1.6). Catalysed by S-adenosylmethionine synthetase: LI62_20180.
- Prephenate <=> L-Arogenate. Oxaloacetate + L-Arogenate <=> L-Aspartate + Prephenate (R01731, EC 2.6.1.57). Catalysed by aromatic-amino-acid transaminase: LI62_01995.
- L-Arogenate <=> L-Phenylalanine. L-Arogenate <=> L-Phenylalanine + H2O + CO2 (R00691, EC 4.2.1.51). Catalysed by chorismate mutase / prephenate dehydratase: pheA.
- L-Lysine <=> Cadaverine. L-Lysine <=> Cadaverine + CO2 (R00462, EC 4.1.1.18). Catalysed by lysine decarboxylase: LI62_04670.
- L-Glutamate + L-Cysteine => gamma-L-Glutamyl-L-cysteine. ATP + L-Glutamate + L-Cysteine <=> ADP + Orthophosphate + gamma-L-Glutamyl-L-cysteine (R00894, EC 6.3.2.2). Catalysed by glutamate---cysteine ligase: LI62_18980.
- trans,trans-Farnesyl diphosphate <=> di-trans,poly-cis-Undecaprenyl diphosphate. trans,trans-Farnesyl diphosphate + 8 Isopentenyl diphosphate <=> di-trans,poly-cis-Undecaprenyl diphosphate + 8 Diphosphate (R06447, EC 2.5.1.31). Catalysed by undecaprenyl diphosphate synthase: LI62_04610.
- trans,trans-Farnesyl diphosphate <=> all-trans-Octaprenyl diphosphate. trans,trans-Farnesyl diphosphate + 5 Isopentenyl diphosphate <=> all-trans-Octaprenyl diphosphate + 5 Diphosphate (R09248, EC 2.5.1.90). Catalysed by octaprenyl-diphosphate synthase: LI62_21980.
- Acyl-carrier protein + Malonyl-CoA <=> Malonyl-[acyl-carrier protein]. Malonyl-CoA + Acyl-carrier protein <=> CoA + Malonyl-[acyl-carrier protein] (R01626, EC 2.3.1.39). Catalysed by [acyl-carrier-protein] S-malonyltransferase: LI62_09050.
- Acetyl-CoA <=> Malonyl-CoA. ATP + Acetyl-CoA + HCO3- <=> ADP + Orthophosphate + Malonyl-CoA (R00742, EC 6.4.1.2). Catalysed by acetyl-CoA carboxylase, biotin carboxylase subunit: LI62_22340; acetyl-CoA carboxylase carboxyl transferase subunit alpha: LI62_04665; acetyl-CoA carboxylase carboxyl transferase subunit beta: LI62_17020; acetyl-CoA carboxylase biotin carboxyl carrier protein: LI62_22335.
- Acetate <=> Acetyl-CoA. ATP + Acetate + CoA <=> AMP + Diphosphate + Acetyl-CoA (R00235, EC 6.2.1.1). Catalysed by acetyl-CoA synthetase: LI62_02090.
- Propanoyl-CoA + Acetyl-CoA <=> 2-Methylacetoacetyl-CoA. Propanoyl-CoA + Acetyl-CoA <=> CoA + 2-Methylacetoacetyl-CoA (R00927, EC 2.3.1.16). Catalysed by acetyl-CoA acyltransferase: fadI, fadA.
- cis-beta-D-Glucosyl-2-hydroxycinnamate <=> cis-2-Hydroxycinnamate. cis-beta-D-Glucosyl-2-hydroxycinnamate + H2O <=> cis-2-Hydroxycinnamate + D-Glucose (R04998, EC 3.2.1.21). Catalysed by beta-glucosidase: LI62_16335.
- Acetaldehyde <=> Acetate. Acetaldehyde + NADP+ + H2O <=> Acetate + NADPH + H+ (R00711, EC 1.2.1.-). Catalysed by aldehyde dehydrogenase: LI62_23965.
- Malonyl-CoA <=> Dodecanoyl-[acyl-carrier protein]. Malonyl-CoA + Acetyl-CoA <=> Dodecanoyl-[acyl-carrier protein] (R11671). Catalysed by 3-oxoacyl-[acyl-carrier protein] reductase: fabG (LI62_09055), fabG (LI62_23375); enoyl-[acyl-carrier protein] reductase I: LI62_13945; [acyl-carrier-protein] S-malonyltransferase: LI62_09050.
- L-Aspartate <=> Oxaloacetate. L-Aspartate + 2-Oxoglutarate <=> Oxaloacetate + L-Glutamate (R00355, EC 2.6.1.1). Catalysed by aspartate aminotransferase: LI62_08355.
- Oxaloacetate <=> Phosphoenolpyruvate. ATP + Oxaloacetate <=> ADP + Phosphoenolpyruvate + CO2 (R00341, EC 4.1.1.49). Catalysed by phosphoenolpyruvate carboxykinase (ATP): LI62_22970.
- Pyruvate <=> Phosphoenolpyruvate. ATP + Pyruvate + H2O <=> AMP + Phosphoenolpyruvate + Orthophosphate (R00199, EC 2.7.9.2). Catalysed by pyruvate, water dikinase: LI62_10020.
- Pyruvate <=> Phosphoenolpyruvate. ATP + Pyruvate <=> ADP + Phosphoenolpyruvate (R00200, EC 2.7.1.40). Catalysed by pyruvate kinase: LI62_10165, LI62_14960.
- Pyruvate <=> Acetyl-CoA. Pyruvate + CoA + NAD+ <=> Acetyl-CoA + CO2 + NADH + H+ (R00209, EC 1.2.1.104). Catalysed by pyruvate dehydrogenase E1 component: aceE (LI62_04300); dihydrolipoyl dehydrogenase: LI62_04310; pyruvate dehydrogenase E2 component (dihydrolipoyllysine-residue acetyltransferase): aceF (LI62_04305).
- Pyruvate <=> Acetyl-CoA. 2 Reduced ferredoxin + Acetyl-CoA + CO2 + 2 H+ <=> 2 Oxidized ferredoxin + Pyruvate + CoA (R01196, EC 1.2.7.1). Catalysed by pyruvate-ferredoxin/flavodoxin oxidoreductase: LI62_13605.
- 4-Coumarate <=> 4-Hydroxystyrene. 4-Coumarate <=> 4-Hydroxystyrene + CO2 (R02952, EC 4.1.1.102). Catalysed by flavin prenyltransferase: LI62_16995, LI62_19245.
- Sinapyl alcohol <=> Syringyl lignin (R03919, EC 1.11.1.21). Catalysed by catalase-peroxidase: LI62_24210.
- Dopamine <=> 3,4-Dihydroxyphenylacetaldehyde. Dopamine + H2O + Oxygen <=> 3,4-Dihydroxyphenylacetaldehyde + Ammonia + Hydrogen peroxide (R04300, EC 1.4.3.21). Catalysed by primary-amine oxidase: tynA (LI62_11030).
- L-Tyrosine <=> 3-(4-Hydroxyphenyl)pyruvate. L-Tyrosine + 2-Oxoglutarate <=> 3-(4-Hydroxyphenyl)pyruvate + L-Glutamate (R00734, EC 2.6.1.1, 2.6.1.57, 2.6.1.9). Catalysed by aspartate aminotransferase: LI62_08355; histidinol-phosphate aminotransferase: LI62_15770; aromatic-amino-acid transaminase: LI62_01995.
- Coniferyl alcohol <=> Guaiacyl lignin (R02596, EC 1.11.1.21). Catalysed by catalase-peroxidase: LI62_24210.
- 4-Coumaryl alcohol <=> p-Hydroxyphenyl lignin (R04007, EC 1.11.1.21). Catalysed by catalase-peroxidase: LI62_24210.
- Dimethylallyl diphosphate <=> tRNA containing 6-isopentenyladenosine. Dimethylallyl diphosphate + tRNA adenine <=> Diphosphate + tRNA containing 6-isopentenyladenosine (R01122, EC 2.5.1.75). Catalysed by tRNA dimethylallyltransferase: miaA (LI62_02555).
- Dimethylallyl diphosphate <=> 1-Hydroxy-2-methyl-2-butenyl 4-diphosphate. Dimethylallyl diphosphate + 2 Oxidized ferredoxin + H2O <=> 1-Hydroxy-2-methyl-2-butenyl 4-diphosphate + 2 Reduced ferredoxin + 2 H+ (R08210, EC 1.17.7.4). Catalysed by 4-hydroxy-3-methylbut-2-en-1-yl diphosphate reductase: ispH.
- Menaquinone <=> Menaquinol. Menaquinone + H+ + NADH <=> Menaquinol + NAD+ (R02964, EC 1.6.5.2). Catalysed by NAD(P)H dehydrogenase (quinone): LI62_08625; NAD(P)H dehydrogenase (quinone): LI62_02740.
- Isochorismate <=> (2S,3S)-2,3-Dihydro-2,3-dihydroxybenzoate. Isochorismate + H2O <=> (2S,3S)-2,3-Dihydro-2,3-dihydroxybenzoate + Pyruvate (R03037, EC 3.3.2.1). Catalysed by bifunctional isochorismate lyase / aryl carrier protein: LI62_06590.
- (2S,3S)-2,3-Dihydro-2,3-dihydroxybenzoate <=> 2,3-Dihydroxybenzoate. (2S,3S)-2,3-Dihydro-2,3-dihydroxybenzoate + NAD+ <=> 2,3-Dihydroxybenzoate + NADH + H+ (R01505, EC 1.3.1.28). Catalysed by 2,3-dihydro-2,3-dihydroxybenzoate dehydrogenase: LI62_06595.
- 2,3-Dihydroxybenzoate <=> Enterochelin. 6 ATP + 3 2,3-Dihydroxybenzoate + 3 L-Serine <=> Enterochelin + 6 AMP + 6 Diphosphate (R07644, EC 6.3.2.14). Catalysed by bifunctional isochorismate lyase / aryl carrier protein: LI62_06590; enterobactin synthetase component D / holo-[acyl-carrier protein] synthase: LI62_06530; 2,3-dihydroxybenzoate---[aryl-carrier protein] ligase: entE (LI62_06585); L-serine---[L-seryl-carrier protein] ligase: entF (LI62_06550).
- Phylloquinol <=> Phylloquinone. Phylloquinone + NADH + H+ <=> Phylloquinol + NAD+ (R03816, EC 1.6.5.2). Catalysed by NAD(P)H dehydrogenase (quinone): LI62_08625; NAD(P)H dehydrogenase (quinone): LI62_02740.
- (S)-2-Acetolactate <=> (R)-Acetoin. (S)-2-Acetolactate <=> (R)-Acetoin + CO2 (R02948, EC 4.1.1.5). Catalysed by acetolactate decarboxylase: LI62_06430.
- Diacetyl <=> (S)-Acetoin. Diacetyl + NADH + H+ <=> (S)-Acetoin + NAD+ (R09078, EC 1.1.1.304). Catalysed by meso-butanediol dehydrogenase / (S,S)-butanediol dehydrogenase / diacetyl reductase: LI62_06440.
- L-Valine <=> 3-Methyl-2-oxobutanoic acid. L-Valine + Pyruvate <=> 3-Methyl-2-oxobutanoic acid + L-Alanine (R01215, EC 2.6.1.66). Catalysed by valine--pyruvate aminotransferase: avtA (LI62_23890); alanine-synthesizing transaminase: LI62_16865.
- 2-Oxoglutarate <=> Succinyl-CoA. 2-Oxoglutarate + CoA + NAD+ <=> Succinyl-CoA + CO2 + NADH + H+ (R08549, EC 1.2.1.105). Catalysed by 2-oxoglutarate dehydrogenase E1 component: LI62_07155; dihydrolipoyl dehydrogenase: LI62_04310; 2-oxoglutarate dehydrogenase E2 component (dihydrolipoamide succinyltransferase): LI62_07160.
- L-Glutamate <=> 2-Oxoglutarate. 2 L-Glutamate + NADP+ <=> L-Glutamine + 2-Oxoglutarate + NADPH + H+ (R00114, EC 1.4.1.13). Catalysed by glutamate synthase (NADPH) large chain: gltB (LI62_22145); glutamate synthase (NADPH) small chain: LI62_22150.
- L-Glutamate <=> L-Glutamyl 5-phosphate. ATP + L-Glutamate <=> ADP + L-Glutamyl 5-phosphate (R00239, EC 2.7.2.11). Catalysed by glutamate 5-kinase: LI62_04955.
- L-Glutamate <=> N-Acetyl-L-glutamate. Acetyl-CoA + L-Glutamate <=> CoA + N-Acetyl-L-glutamate (R00259, EC 2.3.1.1). Catalysed by amino-acid N-acetyltransferase: LI62_19555.
- N-Acetyl-L-glutamate <=> N-Acetyl-L-glutamate 5-phosphate. ATP + N-Acetyl-L-glutamate <=> ADP + N-Acetyl-L-glutamate 5-phosphate (R02649, EC 2.7.2.8). Catalysed by acetylglutamate kinase: LI62_24180.
- L-Glutamate + L-Aspartate 4-semialdehyde <=> 2-Oxoglutarate + L-2,4-Diaminobutanoate (R06977, EC 2.6.1.76). Catalysed by diaminobutyrate-2-oxoglutarate transaminase: LI62_16250.
- Links L-2,4-Diaminobutanoate and 1,3-Diaminopropane. L-2,4-Diaminobutanoate <=> 1,3-Diaminopropane + CO2 (R07650, EC 4.1.1.86). Catalysed by L-2,4-diaminobutyrate decarboxylase: LI62_16255.
- Uroporphyrinogen I <=> Coproporphyrinogen I. Uroporphyrinogen I <=> Coproporphyrinogen I + 4 CO2 (R04972, EC 4.1.1.37). Catalysed by uroporphyrinogen decarboxylase: hemE.
- Heme <=> Heme O. Heme + H2O + trans,trans-Farnesyl diphosphate <=> Heme O + Diphosphate (R07411, EC 2.5.1.141). Catalysed by heme o synthase: LI62_05385.
- 3-Phospho-D-glycerate <=> 3-Phospho-D-glyceroyl phosphate. ATP + 3-Phospho-D-glycerate <=> ADP + 3-Phospho-D-glyceroyl phosphate (R01512, EC 2.7.2.3). Catalysed by phosphoglycerate kinase: LI62_20070.
- 3-Phospho-D-glycerate <=> 3-Phosphonooxypyruvate. 3-Phospho-D-glycerate + NAD+ <=> 3-Phosphonooxypyruvate + NADH + H+ (R01513, EC 1.1.1.95). Catalysed by D-3-phosphoglycerate dehydrogenase / 2-oxoglutarate reductase: LI62_20030.
- L-Serine <=> Pyruvate. L-Serine <=> Pyruvate + Ammonia (R00220, EC 4.3.1.17, 4.3.1.19). Catalysed by L-serine dehydratase: LI62_14755, LI62_19485; threonine dehydratase: LI62_21675, LI62_24065.
- L-Serine <=> O-Phospho-L-serine. O-Phospho-L-serine + H2O <=> L-Serine + Orthophosphate (R00582, EC 3.1.3.3). Catalysed by phosphoserine phosphatase: serB (LI62_03725).
- O-Phospho-L-serine <=> 3-Phosphonooxypyruvate. O-Phospho-L-serine + 2-Oxoglutarate <=> 3-Phosphonooxypyruvate + L-Glutamate (R04173, EC 2.6.1.52). Catalysed by phosphoserine aminotransferase: LI62_08255.
- L-Serine <=> L-Cysteine. L-Serine + Hydrogen sulfide <=> L-Cysteine + H2O (R00891, EC 4.2.1.22). Catalysed by cystathionine beta-synthase: LI62_10175.
- L-Serine <=> L-Cystathionine. L-Serine + L-Homocysteine <=> L-Cystathionine + H2O (R01290, EC 4.2.1.22). Catalysed by cystathionine beta-synthase: LI62_10175.
- L-Cystathionine <=> L-Cysteine. L-Cystathionine + H2O <=> L-Cysteine + Ammonia + 2-Oxobutanoate (R01001, EC 4.4.1.1). Catalysed by cystathionine gamma-lyase: LI62_10170.
- L-Cystathionine <=> L-Homocysteine. L-Cystathionine + H2O <=> L-Homocysteine + Ammonia + Pyruvate (R01286, EC 4.4.1.13). Catalysed by cysteine-S-conjugate beta-lyase: LI62_20940; cysteine-S-conjugate beta-lyase: LI62_10490, LI62_21755.
- L-Homocysteine <=> L-Methionine. 5-Methyltetrahydrofolate + L-Homocysteine <=> Tetrahydrofolate + L-Methionine (R00946, EC 2.1.1.13). Catalysed by 5-methyltetrahydrofolate--homocysteine methyltransferase: metH (LI62_01820).
- 2-(2'-Methylthio)ethylmalic acid <=> 3-(2'-Methylthio)ethylmalic acid (R08620, EC 4.2.1.170). Catalysed by 3-isopropylmalate/(R)-2-methylmalate dehydratase large subunit: LI62_04095.
- 2-Oxo-5-methylthiopentanoic acid <=> Homomethionine. 2-Oxo-5-methylthiopentanoic acid + L-Amino acid <=> Homomethionine + 2-Oxo acid (R08622, EC 2.6.1.-). Catalysed by branched-chain amino acid aminotransferase: LI62_24075.
- L-Homocysteine <=> L-Methionine. 5-Methyltetrahydropteroyltri-L-glutamate + L-Homocysteine <=> Tetrahydropteroyltri-L-glutamate + L-Methionine (R04405, EC 2.1.1.14). Catalysed by 5-methyltetrahydropteroyltriglutamate--homocysteine methyltransferase: LI62_01430, LI62_11180.
- L-Homocysteine <=> L-Methionine. S-Methyl-L-methionine + L-Homocysteine <=> 2 L-Methionine (R11063, EC 2.1.1.10). Catalysed by homocysteine S-methyltransferase: LI62_05005.
- D-Glycerate <=> 2-Phospho-D-glycerate. D-Glycerate + ATP <=> 2-Phospho-D-glycerate + ADP (R08572, EC 2.7.1.165). Catalysed by glycerate 2-kinase: LI62_19425, LI62_21685.
- 2-Phospho-D-glycerate <=> Phosphoenolpyruvate. 2-Phospho-D-glycerate <=> Phosphoenolpyruvate + H2O (R00658, EC 4.2.1.11). Catalysed by enolase 1/2/3: eno (LI62_19395).
- 2-Phospho-D-glycerate <=> 3-Phospho-D-glycerate (R01518, EC 5.4.2.11, 5.4.2.12). Catalysed by 2,3-bisphosphoglycerate-dependent phosphoglycerate mutase: gpmA (LI62_07295); 2,3-bisphosphoglycerate-independent phosphoglycerate mutase: LI62_01180; 2,3-bisphosphoglycerate-dependent phosphoglycerate mutase: LI62_03770.
- Ammonia <=> Carbamoyl phosphate. ATP + Ammonia + HCO3- <=> ADP + Carbamoyl phosphate + H2O (R00150, EC 2.7.2.2). Catalysed by carbamate kinase: LI62_03010, LI62_18850.
- Ammonia <=> L-Glutamine. L-Glutamine + H2O <=> L-Glutamate + Ammonia (R00256, EC 3.5.1.2, 6.3.5.5). Catalysed by glutaminase: LI62_11535; carbamoyl-phosphate synthase large subunit: carB; carbamoyl-phosphate synthase small subunit: LI62_03945.
- L-Proline <=> (S)-1-Pyrroline-5-carboxylate. L-Proline + NAD+ <=> (S)-1-Pyrroline-5-carboxylate + NADH + H+ (R01248, EC 1.5.1.2). Catalysed by pyrroline-5-carboxylate reductase: LI62_05110.
- L-Proline <=> (S)-1-Pyrroline-5-carboxylate. L-Proline + NADP+ <=> (S)-1-Pyrroline-5-carboxylate + NADPH + H+ (R01251, EC 1.5.1.2). Catalysed by pyrroline-5-carboxylate reductase: LI62_05110.
- L-Proline <=> (S)-1-Pyrroline-5-carboxylate. L-Proline + Quinone <=> (S)-1-Pyrroline-5-carboxylate + Hydroquinone (R01253, EC 1.5.5.2). Catalysed by RHH-type transcriptional regulator, proline utilization regulon repressor / proline dehydrogenase / delta 1-pyrroline-5-carboxylate dehydrogenase: putA (LI62_08695).
- ATP + Glycerol <=> ADP + sn-Glycerol 3-phosphate (R00847, EC 2.7.1.30). Catalysed by glycerol kinase: glpK (LI62_24290).
- Links Glycerol and Glycerone. Glycerol + NAD+ <=> Glycerone + NADH + H+ (R01034, EC 1.1.1.6). Catalysed by glycerol dehydrogenase: gldA (LI62_24205).
- ATP + Glycerone <=> ADP + Glycerone phosphate (R01011, EC 2.7.1.29). Catalysed by glycerone kinase: LI62_22130.
- Phosphatidate <=> CDP-diacylglycerol. CDP-diacylglycerol + H2O <=> CMP + Phosphatidate (R01797, EC 3.6.1.26). Catalysed by CDP-diacylglycerol pyrophosphatase: LI62_24325.
- CDP-diacylglycerol <=> Phosphatidylserine. CDP-diacylglycerol + L-Serine <=> CMP + Phosphatidylserine (R01800, EC 2.7.8.8). Catalysed by CDP-diacylglycerol---serine O-phosphatidyltransferase: pssA (LI62_18280).
- Phosphatidylserine <=> Phosphatidylethanolamine. Phosphatidylserine <=> Phosphatidylethanolamine + CO2 (R02055, EC 4.1.1.65). Catalysed by phosphatidylserine decarboxylase: psd (LI62_02500).
- Phosphatidate <=> CDP-diacylglycerol. CTP + Phosphatidate <=> Diphosphate + CDP-diacylglycerol (R01799, EC 2.7.7.41). Catalysed by phosphatidate cytidylyltransferase: cdsA (LI62_04615).
- Phosphatidate <=> 1-Acyl-sn-glycerol 3-phosphate. Phosphatidate + CoA <=> 1-Acyl-sn-glycerol 3-phosphate + Acyl-CoA (R02241, EC 2.3.1.51). Catalysed by 1-acyl-sn-glycerol-3-phosphate acyltransferase: LI62_21140.
- 1,2-Diacyl-sn-glycerol <=> Phosphatidate. ATP + 1,2-Diacyl-sn-glycerol <=> ADP + Phosphatidate (R02240, EC 2.7.1.107). Catalysed by diacylglycerol kinase (ATP): LI62_01935.
- Phosphatidylcholine <=> (9Z,12Z,15Z)-Octadecatrienoic acid. Phosphatidylcholine + H2O <=> 1-Acyl-sn-glycero-3-phosphocholine + (9Z,12Z,15Z)-Octadecatrienoic acid (R07859, EC 3.1.1.4). Catalysed by phospholipase A1/A2: LI62_01390.
